A KEGG organism pathway
Organism: Listeria monocytogenes J1-220 (serotype 4b) (Prokaryotes > Bacteria > Bacilli > Listeria)
Derived from the reference map by orthology, which does not show that the pathway is active here.
Only part of this genome's gene assignments is listed here.

Reaction sequence 1 (genes listed for only part of it)
(1) Malonyl-[acyl-carrier protein] => Malonyl-[acp] methyl ester. Reaction R09543.
(2) Malonyl-[acp] methyl ester => 3-Ketoglutaryl-[acp] methyl ester. Malonyl-[acp] methyl ester + Malonyl-[acyl-carrier protein] <=> 3-Ketoglutaryl-[acp] methyl ester + CO2 + Acyl-carrier protein (R10115, EC 2.3.1.179). Catalysed by 3-oxoacyl-[acyl-carrier-protein] synthase II: fabF (LM1816_17255).
(3) 3-Ketoglutaryl-[acp] methyl ester => 3-Hydroxyglutaryl-[acp] methyl ester. 3-Ketoglutaryl-[acp] methyl ester + NADPH + H+ <=> 3-Hydroxyglutaryl-[acp] methyl ester + NADP+ (R10116, EC 1.1.1.100). Catalysed by 3-oxoacyl-[acyl-carrier protein] reductase: LM1816_04813, fabG (LM1816_11202), LM1816_19785.
(4) 3-Hydroxyglutaryl-[acp] methyl ester => Enoylglutaryl-[acp] methyl ester. 3-Hydroxyglutaryl-[acp] methyl ester <=> Enoylglutaryl-[acp] methyl ester + H2O (R10117, EC 4.2.1.59). Catalysed by 3-hydroxyacyl-[acyl-carrier-protein] dehydratase: fabZ (LM1816_15757).
(5) Enoylglutaryl-[acp] methyl ester => Glutaryl-[acp] methyl ester. Enoylglutaryl-[acp] methyl ester + NADPH + H+ <=> Glutaryl-[acp] methyl ester + NADP+ (R10118, EC 1.3.1.10). Catalysed by enoyl-[acyl-carrier protein] reductase I: fabI (LM1816_13192).
(6) Glutaryl-[acp] methyl ester => 3-Ketopimeloyl-[acp] methyl ester. Glutaryl-[acp] methyl ester + Malonyl-[acyl-carrier protein] <=> 3-Ketopimeloyl-[acp] methyl ester + CO2 + Acyl-carrier protein (R10119, EC 2.3.1.179). Catalysed by 3-oxoacyl-[acyl-carrier-protein] synthase II: fabF.
(7) 3-Ketopimeloyl-[acp] methyl ester => 3-Hydroxypimeloyl-[acp] methyl ester. 3-Ketopimeloyl-[acp] methyl ester + NADPH + H+ <=> 3-Hydroxypimeloyl-[acp] methyl ester + NADP+ (R10120, EC 1.1.1.100). Catalysed by 3-oxoacyl-[acyl-carrier protein] reductase: LM1816_04813, fabG, LM1816_19785.
(8) 3-Hydroxypimeloyl-[acp] methyl ester => Enoylpimeloyl-[acp] methyl ester. 3-Hydroxypimeloyl-[acp] methyl ester <=> Enoylpimeloyl-[acp] methyl ester + H2O (R10121, EC 4.2.1.59). Catalysed by 3-hydroxyacyl-[acyl-carrier-protein] dehydratase: fabZ.
(9) Enoylpimeloyl-[acp] methyl ester => Pimeloyl-[acyl-carrier protein] methyl ester. Enoylpimeloyl-[acp] methyl ester + NADPH + H+ <=> Pimeloyl-[acyl-carrier protein] methyl ester + NADP+ (R10122, EC 1.3.1.10). Catalysed by enoyl-[acyl-carrier protein] reductase I: fabI.
(10) Pimeloyl-[acyl-carrier protein] methyl ester => Pimeloyl-[acyl-carrier protein]. Reaction R09725.

Further reactions
- Biotin => Biotinyl-5'-AMP. ATP + Biotin <=> Diphosphate + Biotinyl-5'-AMP (R01074, EC 6.3.4.15). Catalysed by BirA family transcriptional regulator, biotin operon repressor / biotin---[acetyl-CoA-carboxylase] ligase: LM1816_11742.
- Biotinyl-5'-AMP => Holo-[carboxylase]. Biotinyl-5'-AMP + Apo-[carboxylase] <=> AMP + Holo-[carboxylase] (R05145, EC 6.3.4.15). Catalysed by BirA family transcriptional regulator, biotin operon repressor / biotin---[acetyl-CoA-carboxylase] ligase: LM1816_11742.

The pathway described above: Biotin metabolism - Listeria monocytogenes J1-220 (serotype 4b)
KEGG pathway lmoz00780
Class: Metabolism > Metabolism of cofactors and vitamins
